Nucleotide Salvage Pathway in an organism or community that the file does not name
Subsystem of lane122s000538_bin.1.p (franciscozorrilla/soil_auxo), a genome-scale metabolic model of an organism or community that the file does not name. It holds 94 reactions and 60 genes.
The model file names no subsystems; reactions are grouped by the subsystem or pathway that their identifiers have in BiGG, VMH, KEGG or MetaCyc, so a group may be only a fragment of its pathway.

- 2',3'-Cyclic UMP + H2O => 3 UMP + H+ in the periplasm. 2',3'-cyclic-nucleotide phosphodiesterase (UMP) (periplasm) (EC 3.1.4.16), encoded by NODE_3_length_501519_cov_136_749281_46. Rhea 27878, 27879; KEGG R03538; MetaNetX MNXR94723.
- 3 UMP + H2O => Phosphate + Uridine in the periplasm. 3'-nucleotidase (UMP) (periplasm) (EC 3.1.3.6), encoded by NODE_3_length_501519_cov_136_749281_46. Rhea 27890, 27891; KEGG R01877; MetaNetX MNXR94932.
- 2',3'-Cyclic CMP + H2O => 3 CMP + H+ in the periplasm. 2',3'-cyclic-nucleotide phosphodiesterase (CMP) (periplasm) (EC 3.1.4.16), encoded by NODE_3_length_501519_cov_136_749281_46. Rhea 27882, 27883; KEGG R03929; MetaNetX MNXR94724.
- 3 CMP + H2O => Cytidine + Phosphate in the periplasm. 3'-nucleotidase (CMP) (periplasm) (EC 3.1.3.6), encoded by NODE_3_length_501519_cov_136_749281_46. Rhea 27894, 27895; KEGG R02370; MetaNetX MNXR94934.
- 2',3'-Cyclic AMP + H2O => 3 AMP + H+ in the periplasm. 2',3'-cyclic-nucleotide phosphodiesterase (AMP) (periplasm) (EC 3.1.4.16), encoded by NODE_3_length_501519_cov_136_749281_46. Rhea 27886, 27887; KEGG R03537; MetaNetX MNXR94722.
- 3 AMP + H2O => Adenosine + Phosphate in the periplasm. 3'-nucleotidase (AMP) (periplasm) (EC 3.1.3.6), encoded by NODE_3_length_501519_cov_136_749281_46. Rhea 27898, 27899; KEGG R01562; MetaNetX MNXR94935.
- 2',3'-Cyclic GMP + H2O => Guanosine 3 phosphate + H+ in the periplasm. 2',3'-cyclic-nucleotide phosphodiesterase (GMP) (periplasm) (EC 3.1.4.16), encoded by NODE_3_length_501519_cov_136_749281_46. Rhea 27858, 27859; KEGG R05135; MetaNetX MNXR94725.
- Guanosine 3 phosphate + H2O => Guanosine + Phosphate in the periplasm. 3'-nucleotidase (GMP) (periplasm) (EC 3.1.3.6), encoded by NODE_3_length_501519_cov_136_749281_46. Rhea 27862, 27863; KEGG R02148; MetaNetX MNXR94936.
- AMP + ATP <=> 2 ADP in the cytosol. Adenylate kinase (EC 2.7.4.3), encoded by NODE_19_length_58394_cov_173_724506_20. Rhea 12973, 12974; KEGG R00127; MetaNetX MNXR95450.
- ATP => CAMP + Diphosphate in the cytosol. Adenylate cyclase (EC 4.6.1.1), no gene assigned. Rhea 15389, 15390; KEGG R00089; MetaNetX MNXR95444.
- CAMP + H2O => AMP + H+ in the cytosol. 3',5'-cyclic-nucleotide phosphodiesterase (EC 3.1.4.17, 3.1.4.53), encoded by NODE_3_length_501519_cov_136_749281_183. Rhea 25277, 25278; KEGG R00191; MetaNetX MNXR95886.
- ADPribose + H2O => AMP + 2 H+ + Alpha-D-Ribose 5-phosphate in the cytosol. ADPribose diphosphatase (EC 3.6.1.13), encoded by NODE_3_length_501519_cov_136_749281_12 or NODE_3_length_501519_cov_136_749281_75 or NODE_9_length_282173_cov_124_103557_117. MetaNetX MNXR95480.
- ATP + H2O + H+ => ITP + Ammonium in the cytosol. ATP amine hydrolysis (spontaneous) (EC 3.5.4.17, 3.5.4.18), spontaneous (no gene). Rhea 13037, 13038; KEGG R00088; MetaNetX MNXR96130.
- H2O + ITP => H+ + IDP + Phosphate in the cytosol. Nucleoside-triphosphatase (ITP) (EC 3.6.1.5), encoded by NODE_2_length_545538_cov_121_087421_483 or NODE_3_length_501519_cov_136_749281_312. Rhea 28330, 28331; KEGG R00719; MetaNetX MNXR100892.
- H2O + ITP => H+ + IMP + Diphosphate in the cytosol. Nucleoside triphosphate pyrophosphorylase (itp) (EC 3.6.1.-, 3.6.1.8, 3.6.1.9), encoded by NODE_21_length_48514_cov_175_803394_22 or NODE_6_length_367413_cov_147_027620_351. Rhea 29399, 29400; KEGG R00720; MetaNetX MNXR102056.
- Cytosine + H2O + H+ => Ammonium + Uracil in the cytosol. Cytosine deaminase (EC 3.5.4.1), encoded by NODE_6_length_367413_cov_147_027620_361. Rhea 20605, 20606; KEGG R00974; MetaNetX MNXR96927.
- Deoxyuridine + Phosphate <=> 2-Deoxy-D-ribose 1-phosphate + Uracil in the cytosol. Deoxyuridine phosphorylase (EC 2.4.2.1, 2.4.2.2, 2.4.2.3, 2.4.2.4), encoded by NODE_5_length_388654_cov_122_956783_255. Rhea 22824, 22825; KEGG R02484; MetaNetX MNXR97818.
- Deoxyadenosine + Phosphate <=> 2-Deoxy-D-ribose 1-phosphate + Adenine in the cytosol. Purine-nucleoside phosphorylase (Deoxyadenosine) (EC 2.4.2.1), encoded by NODE_3_length_501519_cov_136_749281_83 or NODE_8_length_285182_cov_130_826969_89. Rhea 27742, 27743; KEGG R02557; MetaNetX MNXR103344.
- Deoxyguanosine + Phosphate <=> 2-Deoxy-D-ribose 1-phosphate + Guanine in the cytosol. Purine-nucleoside phosphorylase (Deoxyguanosine) (EC 2.4.2.1, 2.4.2.4), encoded by NODE_3_length_501519_cov_136_749281_83 or NODE_8_length_285182_cov_130_826969_89. Rhea 27738, 27739; KEGG R01969; MetaNetX MNXR103346.
- Deoxyinosine + Phosphate <=> 2-Deoxy-D-ribose 1-phosphate + Hypoxanthine in the cytosol. Purine-nucleoside phosphorylase (Deoxyinosine) (EC 2.4.2.1, 2.4.2.4), encoded by NODE_3_length_501519_cov_136_749281_83 or NODE_8_length_285182_cov_130_826969_89. Rhea 27750, 27751; KEGG R02748; MetaNetX MNXR103348.
- Phosphate + Thymidine <=> 2-Deoxy-D-ribose 1-phosphate + Thymine in the cytosol. Thymidine phosphorylase (EC 2.4.2.2, 2.4.2.4), encoded by NODE_5_length_388654_cov_122_956783_255. Rhea 16037, 16038; KEGG R01570; MetaNetX MNXR104887.
- Hypoxanthine + 5-Phospho-alpha-D-ribose 1-diphosphate => IMP + Diphosphate in the cytosol. Hypoxanthine phosphoribosyltransferase (Hypoxanthine) (EC 2.4.2.8), encoded by NODE_21_length_48514_cov_175_803394_14 or NODE_26_length_18771_cov_160_678079_19. Rhea 17973, 17974; KEGG R01132; MetaNetX MNXR100752.
- Inosine + Phosphate <=> Hypoxanthine + Alpha-D-Ribose 1-phosphate in the cytosol. Purine-nucleoside phosphorylase (Inosine) (EC 2.4.2.1, 2.4.2.15), encoded by NODE_3_length_501519_cov_136_749281_83 or NODE_8_length_285182_cov_130_826969_89. Rhea 27646, 27647; KEGG R01863; MetaNetX MNXR103347.
- Adenosine + Phosphate <=> Adenine + Alpha-D-Ribose 1-phosphate in the cytosol. Purine-nucleoside phosphorylase (Adenosine) (EC 2.4.2.1), encoded by NODE_3_length_501519_cov_136_749281_83 or NODE_8_length_285182_cov_130_826969_89. Rhea 27642, 27643; KEGG R01561; MetaNetX MNXR103343.
- Adenine + H2O + H+ => Hypoxanthine + Ammonium in the cytosol. Adenine deaminase (EC 3.5.4.2), encoded by NODE_4_length_420263_cov_110_435583_205 or NODE_9_length_282173_cov_124_103557_45. Rhea 23688, 23689; KEGG R01244; MetaNetX MNXR95443.
- Adenine + 5-Phospho-alpha-D-ribose 1-diphosphate => AMP + Diphosphate in the cytosol. Adenine phosphoribosyltransferase (EC 2.4.2.7, 2.4.2.8), encoded by NODE_6_length_367413_cov_147_027620_264. Rhea 16609, 16610; KEGG R00190; MetaNetX MNXR95482.
- Guanosine + Phosphate <=> Guanine + Alpha-D-Ribose 1-phosphate in the cytosol. Purine-nucleoside phosphorylase (Guanosine) (EC 2.4.2.1, 2.4.2.15), encoded by NODE_3_length_501519_cov_136_749281_83 or NODE_8_length_285182_cov_130_826969_89. Rhea 13233, 13234; KEGG R02147; MetaNetX MNXR103345.
- Guanine + 5-Phospho-alpha-D-ribose 1-diphosphate => GMP + Diphosphate in the cytosol. Guanine phosphoribosyltransferase (EC 2.4.2.22, 2.4.2.7, 2.4.2.8), encoded by NODE_21_length_48514_cov_175_803394_14 or NODE_26_length_18771_cov_160_678079_19. Rhea 25424, 25425; KEGG R01229; MetaNetX MNXR100409.
- ATP + GMP <=> ADP + GDP in the cytosol. Guanylate kinase (GMP:ATP) (EC 2.7.4.8), encoded by NODE_3_length_501519_cov_136_749281_302. Rhea 20780, 20781; KEGG R00332; MetaNetX MNXR100144.
- GMP + H2O => Guanosine + Phosphate in the cytosol. 5'-nucleotidase (GMP) (EC 3.1.3.5), encoded by NODE_3_length_501519_cov_136_749281_46. Rhea 27714, 27715; KEGG R01227; MetaNetX MNXR100381.
- Phosphate + Xanthosine <=> Alpha-D-Ribose 1-phosphate + Xanthine in the cytosol. Purine-nucleoside phosphorylase (Xanthosine) (EC 2.4.2.-, 2.4.2.1), encoded by NODE_3_length_501519_cov_136_749281_83 or NODE_8_length_285182_cov_130_826969_89. Rhea 27638, 27639; KEGG R02297; MetaNetX MNXR103349.
- Phosphate + Uridine <=> Alpha-D-Ribose 1-phosphate + Uracil in the cytosol. Pyrimidine-nucleoside phosphorylase (uracil) (EC 2.4.2.2, 2.4.2.3), encoded by NODE_5_length_388654_cov_122_956783_255. Rhea 24388, 24389; KEGG R01876; MetaNetX MNXR103377.
- 5-Phospho-alpha-D-ribose 1-diphosphate + Uracil => Diphosphate + UMP in the cytosol. Uracil phosphoribosyltransferase (EC 2.4.2.9), encoded by NODE_1_length_584898_cov_168_037218_402 or NODE_3_length_501519_cov_136_749281_282. Rhea 13017, 13018; KEGG R00966; MetaNetX MNXR105142.
- H2O + UMP => Phosphate + Uridine in the cytosol. 5'-nucleotidase (UMP) (EC 3.1.3.5), encoded by NODE_17_length_74401_cov_117_813250_29 or NODE_3_length_501519_cov_136_749281_46. Rhea 29359, 29360; KEGG R00963; MetaNetX MNXR102032.
- ATP + Uridine => ADP + H+ + UMP in the cytosol. Uridine kinase  ATPUridine (EC 2.7.1.213, 2.7.1.48), encoded by NODE_28_length_16821_cov_132_539716_13 or NODE_6_length_367413_cov_147_027620_236. Rhea 16825, 16826; KEGG R00964; MetaNetX MNXR105162.
- ATP + UMP <=> ADP + UDP in the cytosol. UMP kinase (EC 2.7.4.14, 2.7.4.22, 2.7.4.4), encoded by NODE_3_length_501519_cov_136_749281_348 or NODE_5_length_388654_cov_122_956783_347 or NODE_8_length_285182_cov_130_826969_122. Rhea 24400, 24401; KEGG R00158; MetaNetX MNXR105118.
- GTP + Uridine => GDP + H+ + UMP in the cytosol. Uridine kinase (GTP:Uridine) (EC 2.7.1.48), encoded by NODE_28_length_16821_cov_132_539716_13 or NODE_6_length_367413_cov_147_027620_236. Rhea 27650, 27651; KEGG R00968; MetaNetX MNXR105163.
- 5-Phospho-alpha-D-ribose 1-diphosphate + Xanthine => Diphosphate + Xanthosine 5'-phosphate in the cytosol. Xanthine phosphoribosyltransferase (EC 2.4.2.22, 2.4.2.8), encoded by NODE_21_length_48514_cov_175_803394_32 or NODE_8_length_285182_cov_130_826969_192. Rhea 10800, 10801; KEGG R02142; MetaNetX MNXR105243.
- H2O + Xanthosine 5'-phosphate => Phosphate + Xanthosine in the cytosol. 5'-nucleotidase (XMP) (EC 3.1.3.5), encoded by NODE_3_length_501519_cov_136_749281_46. Rhea 28530, 28531; KEGG R02719; MetaNetX MNXR102029.
- ATP + CMP <=> ADP + CDP in the cytosol. Cytidylate kinase (CMP) (EC 2.7.4.14, 2.7.4.25), encoded by NODE_8_length_285182_cov_130_826969_122. Rhea 11600, 11601; KEGG R00512; MetaNetX MNXR97047.
- ATP + CDP <=> ADP + CTP in the cytosol. Nucleoside-diphosphate kinase (ATP:CDP) (EC 2.7.4.6), encoded by NODE_8_length_285182_cov_130_826969_141. Rhea 25237, 25238; KEGG R00570; MetaNetX MNXR101936.
- CTP + H2O => CDP + H+ + Phosphate in the cytosol. Nucleoside-triphosphatase (CTP) (EC 3.6.1.15, 3.6.1.5), encoded by NODE_3_length_501519_cov_136_749281_312. Rhea 29387, 29388; KEGG R00569; MetaNetX MNXR102045.
- CDP + Reduced thioredoxin => DCDP + H2O + Oxidized thioredoxin in the cytosol. Ribonucleoside-diphosphate reductase (CDP) (EC 1.17.4.1), encoded by NODE_11_length_181857_cov_154_540742_82 or NODE_12_length_171474_cov_110_770416_123 or NODE_1_length_584898_cov_168_037218_92 or NODE_2_length_545538_cov_121_087421_482 or (NODE_24_length_41082_cov_135_903353_25 and NODE_24_length_41082_cov_135_903353_27 and NODE_24_length_41082_cov_135_903353_28). KEGG R02024; MetaNetX MNXR104064.
- ATP + DCMP <=> ADP + DCDP in the cytosol. Cytidylate kinase (dCMP) (EC 2.7.4.13, 2.7.4.14, 2.7.4.25), encoded by NODE_8_length_285182_cov_130_826969_122. Rhea 25094, 25095; KEGG R01665; MetaNetX MNXR97053.
- ATP + DCDP <=> ADP + DCTP in the cytosol. Nucleoside-diphosphate kinase (ATP:dCDP) (EC 2.7.4.6), encoded by NODE_8_length_285182_cov_130_826969_141. Rhea 27678, 27679; KEGG R02326; MetaNetX MNXR101939.
- DCTP + H2O => DCMP + H+ + Diphosphate in the cytosol. Nucleoside triphosphate pyrophosphorylase (dctp) (EC 3.6.1.12, 3.6.1.65, 3.6.1.9), encoded by NODE_17_length_74401_cov_117_813250_33 or NODE_21_length_48514_cov_175_803394_22 or NODE_2_length_545538_cov_121_087421_98 or NODE_5_length_388654_cov_122_956783_331. Rhea 22636, 22637; KEGG R01668; MetaNetX MNXR97203.
- DCMP + H2O => Deoxycytidine + Phosphate in the cytosol. 5'-nucleotidase (dCMP) (EC 3.1.3.5, 3.1.3.89), encoded by NODE_3_length_501519_cov_136_749281_46. Rhea 29363, 29364; KEGG R01664; MetaNetX MNXR102033.
- Deoxycytidine + H2O + H+ => Deoxyuridine + Ammonium in the cytosol. Deoxycytidine deaminase (EC 3.5.4.5), encoded by NODE_6_length_367413_cov_147_027620_162. Rhea 13433, 13434; KEGG R02485; MetaNetX MNXR97207.
- ATP + Deoxyuridine => ADP + DUMP + H+ in the cytosol. Deoxyuridine kinase (ATP:Deoxyuridine) (EC 2.7.1.145, 2.7.1.21), encoded by NODE_1_length_584898_cov_168_037218_417. Rhea 28206, 28207; KEGG R02099; MetaNetX MNXR97817.
- DUMP + H2O => Deoxyuridine + Phosphate in the cytosol. 5'-nucleotidase (dUMP) (EC 3.1.3.5, 3.1.3.89), encoded by NODE_17_length_74401_cov_117_813250_29 or NODE_3_length_501519_cov_136_749281_46. Rhea 29355, 29356; KEGG R02102; MetaNetX MNXR102028.
- ATP + DUMP <=> ADP + DUDP in the cytosol. Uridylate kinase (dUMP) (EC 2.7.4.13, 2.7.4.4, 2.7.4.9), encoded by NODE_5_length_388654_cov_122_956783_347. Rhea 30655, 30656; KEGG R02098; MetaNetX MNXR105160.
- ATP + DUDP <=> ADP + DUTP in the cytosol. Nucleoside-diphosphate kinase (ATP:dUDP) (EC 2.7.4.6), encoded by NODE_8_length_285182_cov_130_826969_141. Rhea 28582, 28583; KEGG R02331; MetaNetX MNXR101938.
- DUTP + H2O => DUMP + H+ + Diphosphate in the cytosol. DUTP diphosphatase (EC 3.6.1.-, 3.6.1.23, 3.6.1.9), encoded by NODE_17_length_74401_cov_117_813250_33. Rhea 10248, 10249; KEGG R02100; MetaNetX MNXR97822.
- CTP + H2O => CMP + H+ + Diphosphate in the cytosol. Nucleoside triphosphate pyrophosphorylase (ctp) (EC 3.6.1.65, 3.6.1.8, 3.6.1.9), encoded by NODE_21_length_48514_cov_175_803394_22 or NODE_2_length_545538_cov_121_087421_98 or NODE_5_length_388654_cov_122_956783_331. Rhea 27762, 27763; KEGG R00515; MetaNetX MNXR102053.
- CTP + Reduced thioredoxin => DCTP + H2O + Oxidized thioredoxin in the cytosol. Ribonucleoside triphosphate reductase  CTP (EC 1.17.4.2), encoded by NODE_12_length_171474_cov_110_770416_123 or NODE_2_length_545538_cov_121_087421_482 or NODE_9_length_282173_cov_124_103557_175. KEGG R02022; MetaNetX MNXR104076.
- 2 GTP => Cyclic diguanosine monophosphate + 2 Diphosphate in the cytosol. Diguanylate cyclase, encoded by NODE_1_length_584898_cov_168_037218_388 or NODE_1_length_584898_cov_168_037218_436 or NODE_1_length_584898_cov_168_037218_495 or NODE_30_length_15629_cov_165_333076_2 or NODE_3_length_501519_cov_136_749281_127 or NODE_4_length_420263_cov_110_435583_251 or NODE_4_length_420263_cov_110_435583_252 or NODE_5_length_388654_cov_122_956783_169. MetaNetX MNXR97353.
- GTP + H2O + H+ => Ammonium + XTP in the cytosol. GTP amine hydrolysis (spontaneous), spontaneous (no gene). MetaNetX MNXR100459.
- H2O + XTP => H+ + Diphosphate + Xanthosine 5'-phosphate in the cytosol. Nucleoside triphosphate pyrophosphorylase (xtp) (EC 3.6.1.-, 3.6.1.66), encoded by NODE_6_length_367413_cov_147_027620_351. Rhea 28610, 28611; KEGG R02720; MetaNetX MNXR102051.
- 5-Phosphoguanylyl(3->5)guanosine + H2O => 2 GMP + H+ in the cytosol. Linear diguanylate phosphodiesterase, no gene assigned. MetaNetX MNXR101036.
- ATP + GDP <=> ADP + GTP in the cytosol. Nucleoside-diphosphate kinase (ATP:GDP) (EC 2.7.4.6), encoded by NODE_8_length_285182_cov_130_826969_141. Rhea 27686, 27687; KEGG R00330; MetaNetX MNXR96119.
- ATP + UDP <=> ADP + UTP in the cytosol. Nucleoside-diphosphate kinase (ATP:UDP) (EC 2.7.4.6), encoded by NODE_8_length_285182_cov_130_826969_141. Rhea 25098, 25099; KEGG R00156; MetaNetX MNXR101935.
- H2O + UTP => H+ + Diphosphate + UMP in the cytosol. Nucleoside triphosphate pyrophosphorylase (utp) (EC 3.6.1.8, 3.6.1.9), encoded by NODE_21_length_48514_cov_175_803394_22. Rhea 29395, 29396; KEGG R00662; MetaNetX MNXR102055.
- Reduced thioredoxin + UTP => DUTP + H2O + Oxidized thioredoxin in the cytosol. Ribonucleoside triphosphate reductase  UTP (EC 1.17.4.2), encoded by NODE_12_length_171474_cov_110_770416_123 or NODE_2_length_545538_cov_121_087421_482 or NODE_9_length_282173_cov_124_103557_175. KEGG R02023; MetaNetX MNXR104079.
- ATP + H+ + Nicotinate D-ribonucleotide <=> Deamino-NAD+ + Diphosphate in the cytosol. Nicotinate-nucleotide adenylyltransferase (EC 2.7.7.1, 2.7.7.18), encoded by NODE_6_length_367413_cov_147_027620_193. Rhea 22860, 22861; KEGG R03005; MetaNetX MNXR101978.
- CMP + H2O => Cytidine + Phosphate in the cytosol. 5'-nucleotidase (CMP) (EC 3.1.3.5, 3.1.3.91), encoded by NODE_3_length_501519_cov_136_749281_46. Rhea 29367, 29368; KEGG R00511; MetaNetX MNXR102034.
- Cytidine + H2O + H+ => Ammonium + Uridine in the cytosol. Cytidine deaminase (EC 3.5.4.5), encoded by NODE_6_length_367413_cov_147_027620_162. Rhea 16069, 16070; KEGG R01878; MetaNetX MNXR97039.
- ATP + Cytidine => ADP + CMP + H+ in the cytosol. ATP:cytidine 5'-phosphotransferase (EC 2.7.1.213, 2.7.1.48), encoded by NODE_6_length_367413_cov_147_027620_236. Rhea 24674, 24675; KEGG R00513; MetaNetX MNXR97041.
- Cytidine + GTP => CMP + GDP + H+ in the cytosol. Cytidine kinase (GTP) (EC 2.7.1.213, 2.7.1.48), encoded by NODE_28_length_16821_cov_132_539716_13 or NODE_6_length_367413_cov_147_027620_236. Rhea 28162, 28163; KEGG R00517; MetaNetX MNXR97042.
- AMP + H2O => Adenosine + Phosphate in the cytosol. 5'-nucleotidase (AMP) (EC 3.1.3.5), encoded by NODE_3_length_501519_cov_136_749281_46. Rhea 29375, 29376; KEGG R00183; MetaNetX MNXR102037.
- Adenosine + ATP => ADP + AMP + H+ in the cytosol. Adenosine kinase (EC 2.7.1.20, 2.7.1.74), encoded by NODE_31_length_14892_cov_180_731826_9. Rhea 20824, 20825; KEGG R00185; MetaNetX MNXR95456.
- GTP + H2O => GDP + H+ + Phosphate in the cytosol. Nucleoside-triphosphatase (GTP) (EC 3.6.1.15, 3.6.1.5, 3.6.5.1, 3.6.5.2, 3.6.5.3, 3.6.5.4, 3.6.5.5, 3.6.5.6), encoded by NODE_3_length_501519_cov_136_749281_312. Rhea 19669, 19670; KEGG R00335; MetaNetX MNXR102043.
- GTP + H2O => GMP + H+ + Diphosphate in the cytosol. Nucleoside triphosphate pyrophosphorylase (gtp) (EC 3.6.1.-, 3.6.1.8, 3.6.1.9), encoded by NODE_11_length_181857_cov_154_540742_14 or NODE_21_length_48514_cov_175_803394_22 or NODE_23_length_42560_cov_157_454205_37 or NODE_9_length_282173_cov_124_103557_117. Rhea 29391, 29392; KEGG R00426; MetaNetX MNXR102052.
- ATP + H2O => AMP + H+ + Diphosphate in the cytosol. Nucleoside triphosphate pyrophosphorylase (atp) (EC 3.6.1.8, 3.6.1.9), encoded by NODE_21_length_48514_cov_175_803394_22. Rhea 14245, 14246; KEGG R00087; MetaNetX MNXR102054.
- ADP + Reduced thioredoxin => DADP + H2O + Oxidized thioredoxin in the cytosol. Ribonucleoside-diphosphate reductase (ADP) (EC 1.17.4.1), encoded by NODE_11_length_181857_cov_154_540742_82 or NODE_12_length_171474_cov_110_770416_123 or NODE_1_length_584898_cov_168_037218_92 or NODE_2_length_545538_cov_121_087421_482 or (NODE_24_length_41082_cov_135_903353_25 and NODE_24_length_41082_cov_135_903353_27 and NODE_24_length_41082_cov_135_903353_28). KEGG R02017; MetaNetX MNXR104060.
- ATP + DAMP <=> ADP + DADP in the cytosol. Deoxyadenylate kinase (EC 2.7.4.11, 2.7.4.13, 2.7.4.3), encoded by NODE_19_length_58394_cov_173_724506_20. Rhea 23100, 23101; KEGG R01547; MetaNetX MNXR96117.
- ATP + DADP <=> ADP + DATP in the cytosol. Nucleoside-diphosphate kinase (ATP:dADP) (EC 2.7.4.6), encoded by NODE_8_length_285182_cov_130_826969_141. Rhea 27674, 27675; KEGG R01137; MetaNetX MNXR101940.
- DATP + H2O + H+ => DITP(4-) + Ammonium in the cytosol. DATP amine hydrolysis (spontaneous), spontaneous (no gene). MetaNetX MNXR97174.
- DITP(4-) + H2O => DIMP C10H12N4O7P + H+ + Diphosphate in the cytosol. Nucleoside triphosphate pyrophosphorylase (ditp) (EC 3.6.1.-, 3.6.1.66), encoded by NODE_21_length_48514_cov_175_803394_22 or NODE_6_length_367413_cov_147_027620_351. Rhea 28342, 28343; KEGG R03531; MetaNetX MNXR102050.
- DIMP C10H12N4O7P + H2O => Deoxyinosine + Phosphate in the cytosol. 5'-nucleotidase (dIMP), no gene assigned. Rhea 29383, 29384; MetaNetX MNXR102031.
- DATP + H2O => DAMP + H+ + Diphosphate in the cytosol. Nucleoside triphosphate pyrophosphorylase (datp) (EC 3.6.1.19, 3.6.1.9), encoded by NODE_21_length_48514_cov_175_803394_22 or NODE_28_length_16821_cov_132_539716_12 or NODE_2_length_545538_cov_121_087421_106 or NODE_9_length_282173_cov_124_103557_6. Rhea 28334, 28335; MetaNetX MNXR97173.
- DAMP + H2O => Deoxyadenosine + Phosphate in the cytosol. 5'-nucleotidase (dAMP) (EC 3.1.3.5, 3.1.3.89), encoded by NODE_3_length_501519_cov_136_749281_46. Rhea 29371, 29372; KEGG R02088; MetaNetX MNXR102036.
- GDP + Reduced thioredoxin => DGDP + H2O + Oxidized thioredoxin in the cytosol. Ribonucleoside-diphosphate reductase (GDP) (EC 1.17.4.1), encoded by NODE_11_length_181857_cov_154_540742_82 or NODE_12_length_171474_cov_110_770416_123 or NODE_1_length_584898_cov_168_037218_92 or NODE_2_length_545538_cov_121_087421_482 or (NODE_24_length_41082_cov_135_903353_25 and NODE_24_length_41082_cov_135_903353_27 and NODE_24_length_41082_cov_135_903353_28). KEGG R02019; MetaNetX MNXR104062.
- ATP + DGMP <=> ADP + DGDP in the cytosol. Deoxyguanylate kinase (dGMP:ATP) (EC 2.7.4.12, 2.7.4.13, 2.7.4.8), encoded by NODE_3_length_501519_cov_136_749281_302. Rhea 12697, 12698; KEGG R02090; MetaNetX MNXR97320.
- ATP + DGDP <=> ADP + DGTP in the cytosol. Nucleoside-diphosphate kinase (ATP:dGDP) (EC 2.7.4.6), encoded by NODE_8_length_285182_cov_130_826969_141. Rhea 27690, 27691; KEGG R01857; MetaNetX MNXR96118.
- DGTP + H2O => DGMP + H+ + Diphosphate in the cytosol. Nucleoside triphosphate pyrophosphorylase (dgtp) (EC 3.6.1.-, 3.6.1.19, 3.6.1.9), encoded by NODE_11_length_181857_cov_154_540742_14 or NODE_21_length_48514_cov_175_803394_22 or NODE_23_length_42560_cov_157_454205_37 or NODE_9_length_282173_cov_124_103557_117. Rhea 28362, 28363; KEGG R01855; MetaNetX MNXR102049.
- DGMP + H2O => Deoxyguanosine + Phosphate in the cytosol. 5'-nucleotidase (dGMP) (EC 3.1.3.5, 3.1.3.89), encoded by NODE_3_length_501519_cov_136_749281_46. Rhea 29379, 29380; KEGG R01968; MetaNetX MNXR102038.
- Reduced thioredoxin + UDP => DUDP + H2O + Oxidized thioredoxin in the cytosol. Ribonucleoside-diphosphate reductase (UDP) (EC 1.17.4.1), encoded by NODE_11_length_181857_cov_154_540742_82 or NODE_12_length_171474_cov_110_770416_123 or NODE_1_length_584898_cov_168_037218_92 or NODE_2_length_545538_cov_121_087421_482 or (NODE_24_length_41082_cov_135_903353_25 and NODE_24_length_41082_cov_135_903353_27 and NODE_24_length_41082_cov_135_903353_28). KEGG R02018; MetaNetX MNXR104066.
- ATP + Reduced thioredoxin => DATP + H2O + Oxidized thioredoxin in the cytosol. Ribonucleoside triphosphate reductase  ATP (EC 1.17.4.2), encoded by NODE_12_length_171474_cov_110_770416_123 or NODE_2_length_545538_cov_121_087421_482 or NODE_9_length_282173_cov_124_103557_175. KEGG R02014; MetaNetX MNXR104070.
- GTP + Reduced thioredoxin => DGTP + H2O + Oxidized thioredoxin in the cytosol. Ribonucleoside triphosphate reductase  GTP (EC 1.17.4.2), encoded by NODE_12_length_171474_cov_110_770416_123 or NODE_2_length_545538_cov_121_087421_482 or NODE_9_length_282173_cov_124_103557_175. KEGG R02020; MetaNetX MNXR104073.
- ATP + DTMP <=> ADP + DTDP in the cytosol. DTMP kinase (EC 2.7.4.12, 2.7.4.13, 2.7.4.9), encoded by NODE_21_length_48514_cov_175_803394_48. Rhea 13517, 13518; KEGG R02094; MetaNetX MNXR97804.
- ATP + DTDP <=> ADP + DTTP in the cytosol. Nucleoside-diphosphate kinase (ATP:dTDP) (EC 2.7.4.6), encoded by NODE_8_length_285182_cov_130_826969_141. Rhea 27682, 27683; KEGG R02093; MetaNetX MNXR101937.
- DTTP + H2O => DTMP + H+ + Diphosphate in the cytosol. Nucleoside triphosphate pyrophosphorylase (dttp) (EC 3.6.1.19, 3.6.1.9), encoded by NODE_17_length_74401_cov_117_813250_33 or NODE_21_length_48514_cov_175_803394_22. Rhea 28534, 28535; KEGG R11323; MetaNetX MNXR97809.
- DTMP + H2O => Phosphate + Thymidine in the cytosol. 5'-nucleotidase (dTMP) (EC 3.1.3.35, 3.1.3.5, 3.1.3.89), encoded by NODE_17_length_74401_cov_117_813250_29 or NODE_3_length_501519_cov_136_749281_46. Rhea 11080, 11081; KEGG R01569; MetaNetX MNXR102035.
- ATP + Thymidine => ADP + DTMP + H+ in the cytosol. Thymidine kinase (ATP:thymidine) (EC 2.7.1.145, 2.7.1.21), encoded by NODE_1_length_584898_cov_168_037218_417. Rhea 19129, 19130; KEGG R01567; MetaNetX MNXR104885.